A KEGG organism pathway
Organism: Vibrio cholerae O1 MJ-1236 (Prokaryotes > Bacteria > other Gammaproteobacteria > Vibrio)
Projected from a reference pathway through KEGG orthologs, so not all of it need apply to this organism.

Genes:
VCD_001070: DNA mismatch repair protein MutS [K03555]
VCD_001278: DNA mismatch repair protein MutL [K03572]
VCD_003651: DNA mismatch repair endonuclease MutH [K03573]
VCD_001424: ATP-dependent DNA helicase UvrD/PcrA [K03657; EC 5.6.2.4]
VCD_003115: exodeoxyribonuclease I [K01141; EC 3.1.11.1]
VCD_003560: exodeoxyribonuclease VII large subunit [K03601; EC 3.1.11.6]
VCD_003441: exodeoxyribonuclease VII small subunit [K03602; EC 3.1.11.6]
VCD_001938: single-stranded-DNA-specific exonuclease RecJ [K07462; EC 3.1.-.-]
VCD_001226: single-stranded DNA-binding protein [K03111]
VCD_003686: single-stranded DNA-binding protein [K03111]
VCD_002096: DNA polymerase III alpha subunit [K02337; EC 2.7.7.7]
VCD_001481: DNA polymerase III beta subunit [K02338; EC 2.7.7.7]
VCD_003288: DNA polymerase III subunits gamma and tau [K02343; EC 2.7.7.7]
VCD_003383: DNA polymerase III delta subunit [K02340; EC 2.7.7.7]
VCD_002352: DNA polymerase III delta prime subunit [K02341; EC 2.7.7.7]
VCD_001321: DNA polymerase III epsilon subunit [K02342; EC 2.7.7.7]
VCD_002107: DNA polymerase III epsilon subunit [K02342; EC 2.7.7.7]
VCD_003060: DNA polymerase III epsilon subunit [K02342; EC 2.7.7.7]
VCD_003725: DNA polymerase III epsilon subunit-like 3'-5' exonuclease [K02342; EC 2.7.7.7]
VCD_001855: DNA polymerase III chi subunit [K02339; EC 2.7.7.7]
VCD_003755: DNA polymerase III psi subunit [K02344; EC 2.7.7.7]
VCD_003367: DNA ligase [K01972; EC 6.5.1.2]
VCD_001737: methyl-directed repair DNA adenine methylase [K06223; EC 2.1.1.72]

This pathway is Mismatch repair - Vibrio cholerae O1 MJ-1236.
KEGG pathway vcj03430
Class: Genetic Information Processing > Replication and repair
